GCA_000020225.1 (dienerlab/2026_strain_course): N-acetylneuraminate and N-acetylmannosamine degradation II
Organism: an organism or community that the file does not name
6 reactions and 2 genes.

- N-Acetyl-D-glucosamine <=> N-Acetyl-D-mannosamine in the cytosol. N-acetyl-D-glucosamine 2-epimerase (EC 5.1.3.8), encoded by CP001071_1_1957.
- Neu5Ac <=> Pyruvate + N-Acetyl-D-mannosamine in the cytosol. N-Acetylneuraminate pyruvate-lyase (N-acetyl-D-mannosamine-forming) (EC 4.1.3.3), encoded by CP001071_1_1956.
- 5-acetamido-3,5-dideoxy-D-glycero-alpha-D-galacto-non-2-ulopyranosonate <=> Pyruvate + N-Acetyl-D-mannosamine in the cytosol. N-Acetylneuraminate pyruvate-lyase (N-acetyl-D-mannosamine-forming) (EC 4.1.3.3), encoded by CP001071_1_1956.
- 5-acetamido-3,5-dideoxy-D-glycero-beta-D-galacto-non-2-ulopyranosonate <=> Pyruvate + N-Acetyl-D-mannosamine in the cytosol. N-Acetylneuraminate pyruvate-lyase (N-acetyl-D-mannosamine-forming) (EC 4.1.3.3), encoded by CP001071_1_1956.
- N-Acetyl-beta-D-glucosamine <=> N-Acetyl-D-mannosamine in the cytosol. N-acetyl-D-glucosamine 2-epimerase (EC 5.1.3.8), encoded by CP001071_1_1957.
- N-Acyl-D-glucosamine <=> N-Acyl-D-mannosamine in the cytosol. N-Acyl-D-glucosamine 2-epimerase (EC 5.1.3.8), encoded by CP001071_1_1957.

Genes: CP001071_1_1957, CP001071_1_1956